Microbial metabolism in diverse environments - Mycobacterium avium subsp. paratuberculosis E1 (part 1 of 2)
KEGG pathway mavi01120
Organism: Mycobacterium avium subsp. paratuberculosis E1 (Prokaryotes > Bacteria > Actinomycetota > Mycobacterium)
Derived from the reference map by orthology, which does not show that the pathway is active here.
Class: Pathway map

Pentose phosphate pathway (Pentose phosphate cycle) (module M00004, complete in this genome)
1) beta-D-Glucose 6-phosphate <=> D-Glucono-1,5-lactone 6-phosphate. beta-D-Glucose 6-phosphate + NADP+ <=> D-Glucono-1,5-lactone 6-phosphate + NADPH + H+ (R02736, EC 1.1.1.363, 1.1.1.49). Catalysed by glucose-6-phosphate 1-dehydrogenase: RC58_05695, RC58_13285. Alternatively: beta-D-Glucose 6-phosphate + NAD+ <=> D-Glucono-1,5-lactone 6-phosphate + NADH + H+ (R10907, EC 1.1.1.363). Catalysed by glucose-6-phosphate 1-dehydrogenase: RC58_05695, RC58_13285.
2) D-Glucono-1,5-lactone 6-phosphate <=> 6-Phospho-D-gluconate. D-Glucono-1,5-lactone 6-phosphate + H2O <=> 6-Phospho-D-gluconate (R02035, EC 3.1.1.31). Catalysed by 6-phosphogluconolactonase: RC58_13295.
3) 6-Phospho-D-gluconate <=> D-Ribulose 5-phosphate. 6-Phospho-D-gluconate + NADP+ <=> D-Ribulose 5-phosphate + CO2 + NADPH + H+ (R01528, EC 1.1.1.44). Catalysed by 6-phosphogluconate dehydrogenase: RC58_05700, RC58_11350. Alternatively: 6-Phospho-D-gluconate + NAD+ <=> D-Ribulose 5-phosphate + CO2 + NADH + H+ (R10221, EC 1.1.1.343). Catalysed by 6-phosphogluconate dehydrogenase: RC58_05700, RC58_11350.
4) D-Ribulose 5-phosphate <=> D-Xylulose 5-phosphate (R01529, EC 5.1.3.1). Catalysed by ribulose-phosphate 3-epimerase: RC58_13485.
5) From the product of step 3: D-Ribulose 5-phosphate <=> D-Ribose 5-phosphate. D-Ribose 5-phosphate <=> D-Ribulose 5-phosphate (R01056, EC 5.3.1.6). Catalysed by ribose 5-phosphate isomerase B: RC58_07660.
6) D-Ribose 5-phosphate + D-Xylulose 5-phosphate <=> Sedoheptulose 7-phosphate + D-Glyceraldehyde 3-phosphate. Sedoheptulose 7-phosphate + D-Glyceraldehyde 3-phosphate <=> D-Ribose 5-phosphate + D-Xylulose 5-phosphate (R01641, EC 2.2.1.1). Catalysed by transketolase: RC58_13275.
7) Sedoheptulose 7-phosphate + D-Glyceraldehyde 3-phosphate <=> D-Erythrose 4-phosphate + D-Fructose 6-phosphate (R08575, EC 2.2.1.2). Catalysed by transaldolase: RC58_13280.
8) D-Erythrose 4-phosphate + D-Xylulose 5-phosphate <=> D-Fructose 6-phosphate + D-Glyceraldehyde 3-phosphate. D-Fructose 6-phosphate + D-Glyceraldehyde 3-phosphate <=> D-Erythrose 4-phosphate + D-Xylulose 5-phosphate (R01067, EC 2.2.1.1). Catalysed by transketolase: RC58_13275.
9) D-Fructose 6-phosphate <=> alpha-D-Glucose 6-phosphate. alpha-D-Glucose 6-phosphate <=> D-Fructose 6-phosphate (R13199, EC 5.3.1.9). Catalysed by glucose-6-phosphate isomerase: RC58_14740.
10) alpha-D-Glucose 6-phosphate <=> beta-D-Glucose 6-phosphate (R02739, EC 5.3.1.9). Catalysed by glucose-6-phosphate isomerase: RC58_14740.

Trans-cinnamate degradation, trans-cinnamate => acetyl-CoA (module M00545, complete in this genome)
1) trans-Cinnamate <=> cis-3-(3-Carboxyethenyl)-3,5-cyclohexadiene-1,2-diol. trans-Cinnamate + Oxygen + NADH + H+ <=> cis-3-(3-Carboxyethenyl)-3,5-cyclohexadiene-1,2-diol + NAD+ (R06783, EC 1.14.12.19). Catalysed by 3-phenylpropionate/trans-cinnamate dioxygenase ferredoxin reductase component: RC58_11240.
2) cis-3-(3-Carboxyethenyl)-3,5-cyclohexadiene-1,2-diol <=> trans-2,3-Dihydroxycinnamate. Reaction R06785. No gene is listed for this step.
3) From the substrate of step 1: trans-Cinnamate => trans-3-Hydroxycinnamate. Reaction R06781. No gene is listed for this step.
4) trans-3-Hydroxycinnamate <=> trans-2,3-Dihydroxycinnamate. trans-3-Hydroxycinnamate + Oxygen + NADH + H+ <=> trans-2,3-Dihydroxycinnamate + H2O + NAD+ (R06787, EC 1.14.13.127). Catalysed by 3-(3-hydroxy-phenyl)propionate hydroxylase: RC58_15710.
5) trans-2,3-Dihydroxycinnamate <=> 2-Hydroxy-6-ketononatrienedioate. trans-2,3-Dihydroxycinnamate + Oxygen <=> 2-Hydroxy-6-ketononatrienedioate (R06788, EC 1.13.11.16). Catalysed by 2,3-dihydroxyphenylpropionate 1,2-dioxygenase: mhpB (RC58_15705).
6) 2-Hydroxy-6-ketononatrienedioate <=> 2-Hydroxy-2,4-pentadienoate. 2-Hydroxy-6-ketononatrienedioate + H2O <=> 2-Hydroxy-2,4-pentadienoate + Fumarate (R06789, EC 3.7.1.14). Catalysed by 2-hydroxy-6-oxonona-2,4-dienedioate hydrolase: RC58_15470, RC58_15715.
7) 2-Hydroxy-2,4-pentadienoate <=> 4-Hydroxy-2-oxopentanoate. 2-Hydroxy-2,4-pentadienoate + H2O <=> 4-Hydroxy-2-oxopentanoate (R02601, EC 4.2.1.80). Catalysed by 2-keto-4-pentenoate hydratase: RC58_16545.
8) 4-Hydroxy-2-oxopentanoate <=> Acetaldehyde. Acetaldehyde + Pyruvate <=> 4-Hydroxy-2-oxopentanoate (R00750, EC 4.1.3.39). Catalysed by 4-hydroxy 2-oxovalerate aldolase: RC58_16535.
9) Acetaldehyde <=> Acetyl-CoA. Acetaldehyde + CoA + NAD+ <=> Acetyl-CoA + NADH + H+ (R00228, EC 1.2.1.10). Catalysed by acetaldehyde dehydrogenase: RC58_16540.

Methylcitrate cycle (module M00982, complete in this genome)
1) Oxaloacetate + Propanoyl-CoA <=> 2-Methylcitrate. 2-Methylcitrate + CoA <=> Propanoyl-CoA + Oxaloacetate + H2O (R00931, EC 2.3.3.5). Catalysed by 2-methylcitrate synthase: RC58_17775.
2) 2-Methylcitrate <=> 2-Methyl-trans-aconitate. Reaction R11263. No gene is listed for this step.
3) 2-Methyl-trans-aconitate <=> (Z)-But-2-ene-1,2,3-tricarboxylate. Reaction R11264. No gene is listed for this step.
- Alternative to steps 2-3: 2-Methylcitrate <=> (Z)-But-2-ene-1,2,3-tricarboxylate. 2-Methylcitrate <=> (Z)-But-2-ene-1,2,3-tricarboxylate + H2O (R04424, EC 4.2.1.79). Catalysed by 2-methylcitrate dehydratase: RC58_17765.
4) (Z)-But-2-ene-1,2,3-tricarboxylate <=> (2S,3R)-3-Hydroxybutane-1,2,3-tricarboxylate. (2S,3R)-3-Hydroxybutane-1,2,3-tricarboxylate <=> (Z)-But-2-ene-1,2,3-tricarboxylate + H2O (R04425, EC 4.2.1.99). Catalysed by aconitate hydratase A / 2-methylisocitrate dehydratase: acnA (RC58_13155).
5) (2S,3R)-3-Hydroxybutane-1,2,3-tricarboxylate <=> Succinate. (2S,3R)-3-Hydroxybutane-1,2,3-tricarboxylate <=> Pyruvate + Succinate (R00409, EC 4.1.3.30). Catalysed by isocitrate/methylisocitrate lyase: RC58_10925, RC58_20255; methylisocitrate lyase: RC58_17770.
6) Succinate <=> Fumarate. Quinone + Succinate <=> Hydroquinone + Fumarate (R02164, EC 1.3.5.1). Catalysed by succinate dehydrogenase flavoprotein subunit: sdhA (RC58_00340), RC58_01600; succinate dehydrogenase iron-sulfur subunit: RC58_00345, RC58_01595; succinate dehydrogenase cytochrome b subunit: RC58_01610; succinate dehydrogenase membrane anchor subunit: RC58_01605.
7) Fumarate <=> (S)-Malate. (S)-Malate <=> Fumarate + H2O (R01082, EC 4.2.1.2). Catalysed by fumarate hydratase, class II: aspA (RC58_05580).
8) (S)-Malate <=> Oxaloacetate. (S)-Malate + NAD+ <=> Oxaloacetate + NADH + H+ (R00342, EC 1.1.1.37). Catalysed by malate dehydrogenase: RC58_06335. Alternatively: (S)-Malate + Quinone <=> Oxaloacetate + Hydroquinone (R00361, EC 1.1.5.4). Catalysed by malate dehydrogenase (quinone): RC58_04345.

Assimilatory sulfate reduction, sulfate => H2S (module M00176, complete in this genome)
1) Sulfate <=> Adenylyl sulfate. ATP + Sulfate <=> Diphosphate + Adenylyl sulfate (R00529, EC 2.7.7.4). Catalysed by bifunctional enzyme CysN/CysC: RC58_06620; sulfate adenylyltransferase subunit 2: RC58_06615; sulfate adenylyltransferase: RC58_06040.
2) Adenylyl sulfate <=> 3'-Phosphoadenylyl sulfate. ATP + Adenylyl sulfate <=> ADP + 3'-Phosphoadenylyl sulfate (R00509, EC 2.7.1.25). Catalysed by adenylylsulfate kinase: RC58_06035; bifunctional enzyme CysN/CysC: RC58_06620.
3) 3'-Phosphoadenylyl sulfate <=> Sulfite. Thioredoxin + 3'-Phosphoadenylyl sulfate <=> Thioredoxin disulfide + Sulfite + Adenosine 3',5'-bisphosphate (R02021, EC 1.8.4.8). Catalysed by phosphoadenosine phosphosulfate reductase: RC58_08055, RC58_08940.
4) Sulfite <=> Hydrogen sulfide. Hydrogen sulfide + 3 NADP+ + 3 H2O <=> Sulfite + 3 NADPH + 3 H+ (R00858, EC 1.8.1.2). Catalysed by sulfite reductase (NADPH) flavoprotein alpha-component: RC58_08595. Alternatively: Hydrogen sulfide + 6 Oxidized ferredoxin + 3 H2O <=> Sulfite + 6 Reduced ferredoxin + 6 H+ (R00859, EC 1.8.7.1). Catalysed by sulfite reductase (ferredoxin): RC58_08060, RC58_08945.

Phosphate acetyltransferase-acetate kinase pathway, acetyl-CoA => acetate (module M00579, complete in this genome)
1) Acetyl-CoA <=> Acetyl phosphate. Acetyl-CoA + Orthophosphate <=> CoA + Acetyl phosphate (R00230, EC 2.3.1.8). Catalysed by phosphate acetyltransferase: RC58_19865.
2) Acetyl phosphate <=> Acetate. ATP + Acetate <=> ADP + Acetyl phosphate (R00315, EC 2.7.2.1). Catalysed by acetate kinase: RC58_19870.

Reductive citrate cycle (Arnon-Buchanan cycle) (module M00173, partly present)
1) Acetyl-CoA <=> Pyruvate. 2 Reduced ferredoxin + Acetyl-CoA + CO2 + 2 H+ <=> 2 Oxidized ferredoxin + Pyruvate + CoA (R01196, EC 1.2.7.11). Catalysed by 2-oxoglutarate/2-oxoacid ferredoxin oxidoreductase subunit alpha: RC58_07710; 2-oxoglutarate/2-oxoacid ferredoxin oxidoreductase subunit beta: RC58_07715.
2) Pyruvate <=> Phosphoenolpyruvate. ATP + Pyruvate + Orthophosphate <=> AMP + Phosphoenolpyruvate + Diphosphate (R00206, EC 2.7.9.1). Catalysed by pyruvate, orthophosphate dikinase: RC58_05730.
3) Phosphoenolpyruvate <=> Oxaloacetate. Reaction R00345. No gene is listed for this step.
- Alternative to steps 2-3: Pyruvate <=> Oxaloacetate. ATP + Pyruvate + HCO3- <=> ADP + Orthophosphate + Oxaloacetate (R00344, EC 6.4.1.1). Catalysed by pyruvate carboxylase: RC58_17780.
4) Oxaloacetate <=> (S)-Malate. Reaction R00342 (RC58_06335), as in step 8 of module M00982.
5) (S)-Malate <=> Fumarate. Reaction R01082 (aspA), as in step 7 of module M00982.
6) Fumarate <=> Succinate. Reaction R02164 (sdhA, RC58_01600, RC58_00345, RC58_01595, RC58_01610, RC58_01605), as in step 6 of module M00982.
7) Succinate <=> Succinyl-CoA. ATP + Succinate + CoA <=> ADP + Orthophosphate + Succinyl-CoA (R00405, EC 6.2.1.5). Catalysed by succinyl-CoA synthetase alpha subunit: RC58_14710; succinyl-CoA synthetase beta subunit: RC58_14715.
8) Succinyl-CoA <=> 2-Oxoglutarate. 2 Reduced ferredoxin + Succinyl-CoA + CO2 + 2 H+ <=> 2 Oxidized ferredoxin + 2-Oxoglutarate + CoA (R01197, EC 1.2.7.11, 1.2.7.3). Catalysed by 2-oxoglutarate/2-oxoacid ferredoxin oxidoreductase subunit alpha: RC58_07710; 2-oxoglutarate/2-oxoacid ferredoxin oxidoreductase subunit beta: RC58_07715.
9) 2-Oxoglutarate <=> Isocitrate. Isocitrate + NADP+ <=> 2-Oxoglutarate + CO2 + NADPH + H+ (R00267, EC 1.1.1.42). Catalysed by isocitrate dehydrogenase: RC58_01530, RC58_01535.
10) Isocitrate <=> cis-Aconitate. Isocitrate <=> cis-Aconitate + H2O (R01900, EC 4.2.1.3). Catalysed by aconitate hydratase A / 2-methylisocitrate dehydratase: acnA.
11) cis-Aconitate <=> Citrate. Citrate <=> cis-Aconitate + H2O (R01325, EC 4.2.1.3). Catalysed by aconitate hydratase A / 2-methylisocitrate dehydratase: acnA.
12) Citrate <=> (3S)-Citryl-CoA. Reaction R01322. No gene is listed for this step.
13) (3S)-Citryl-CoA <=> Oxaloacetate + Acetyl-CoA. Reaction R00354. No gene is listed for this step.

Reductive pentose phosphate cycle (Calvin cycle) (module M00165, partly present)
1) CO2 + D-Ribulose 1,5-bisphosphate <=> 3-Phospho-D-glycerate. Reaction R00024. No gene is listed for this step.
2) 3-Phospho-D-glycerate <=> 3-Phospho-D-glyceroyl phosphate. ATP + 3-Phospho-D-glycerate <=> ADP + 3-Phospho-D-glyceroyl phosphate (R01512, EC 2.7.2.3). Catalysed by phosphoglycerate kinase: pgk (RC58_13340).
3) 3-Phospho-D-glyceroyl phosphate <=> D-Glyceraldehyde 3-phosphate. D-Glyceraldehyde 3-phosphate + Orthophosphate + NAD+ <=> 3-Phospho-D-glyceroyl phosphate + NADH + H+ (R01061, EC 1.2.1.12). Catalysed by glyceraldehyde 3-phosphate dehydrogenase (phosphorylating): RC58_13345.
4) D-Glyceraldehyde 3-phosphate <=> Glycerone phosphate (R01015, EC 5.3.1.1). Catalysed by triosephosphate isomerase (TIM): RC58_13335.
5) D-Glyceraldehyde 3-phosphate + Glycerone phosphate <=> D-Fructose 1,6-bisphosphate. D-Fructose 1,6-bisphosphate <=> Glycerone phosphate + D-Glyceraldehyde 3-phosphate (R01068, EC 4.1.2.13). Catalysed by fructose-bisphosphate aldolase, class I: RC58_22030.
6) D-Fructose 1,6-bisphosphate <=> D-Fructose 6-phosphate. D-Fructose 1,6-bisphosphate + H2O <=> D-Fructose 6-phosphate + Orthophosphate (R00762, EC 3.1.3.11). Catalysed by fructose-1,6-bisphosphatase II: RC58_05585.
7) D-Fructose 6-phosphate + D-Glyceraldehyde 3-phosphate <=> D-Erythrose 4-phosphate + D-Xylulose 5-phosphate. Reaction R01067 (RC58_13275), as in step 8 of module M00004.
8) D-Erythrose 4-phosphate + Glycerone phosphate <=> Sedoheptulose 1,7-bisphosphate. Sedoheptulose 1,7-bisphosphate <=> Glycerone phosphate + D-Erythrose 4-phosphate (R01829, EC 4.1.2.13). Catalysed by fructose-bisphosphate aldolase, class I: RC58_22030.
9) From the product of step 7: D-Erythrose 4-phosphate + D-Fructose 6-phosphate <=> Sedoheptulose 7-phosphate + D-Glyceraldehyde 3-phosphate. Reaction R08575 (RC58_13280), as in step 7 of module M00004.
10) From the product of step 8: Sedoheptulose 1,7-bisphosphate <=> Sedoheptulose 7-phosphate. Reaction R01845. No gene is listed for this step.
11) Sedoheptulose 7-phosphate + D-Glyceraldehyde 3-phosphate <=> D-Ribose 5-phosphate + D-Xylulose 5-phosphate. Reaction R01641 (RC58_13275), as in step 6 of module M00004.
12) D-Ribose 5-phosphate <=> D-Ribulose 5-phosphate. Reaction R01056 (RC58_07660), as in step 5 of module M00004.
13) From the product of step 11: D-Xylulose 5-phosphate <=> D-Ribulose 5-phosphate. Reaction R01529 (RC58_13485), as in step 4 of module M00004.
14) D-Ribulose 5-phosphate <=> D-Ribulose 1,5-bisphosphate. Reaction R01523. No gene is listed for this step.

F420 biosynthesis, archaea (module M00378, partly present)
1) 5-Amino-6-(1-D-ribitylamino)uracil <=> 5-Amino-5-(4-hydroxybenzyl)-6-(D-ribitylimino)-5,6-dihydrouracil. 5-Amino-6-(1-D-ribitylamino)uracil + L-Tyrosine + S-Adenosyl-L-methionine <=> 5-Amino-5-(4-hydroxybenzyl)-6-(D-ribitylimino)-5,6-dihydrouracil + Iminoglycine + L-Methionine + 5'-Deoxyadenosine (R12161, EC 2.5.1.147). Catalysed by FO synthase: fbiC (RC58_05980).
2) 5-Amino-5-(4-hydroxybenzyl)-6-(D-ribitylimino)-5,6-dihydrouracil <=> 7,8-Didemethyl-8-hydroxy-5-deazariboflavin. 5-Amino-5-(4-hydroxybenzyl)-6-(D-ribitylimino)-5,6-dihydrouracil + S-Adenosyl-L-methionine <=> 7,8-Didemethyl-8-hydroxy-5-deazariboflavin + Ammonia + L-Methionine + 5'-Deoxyadenosine (R12162, EC 4.3.1.32). Catalysed by FO synthase: fbiC.
3) New starting compound: (2S)-2-Phospholactate <=> (2S)-Lactyl-2-diphospho-5'-guanosine. (2S)-2-Phospholactate + GTP <=> (2S)-Lactyl-2-diphospho-5'-guanosine + Diphosphate (R09397, EC 2.7.7.68). Catalysed by 2-phospho-L-lactate/phosphoenolpyruvate guanylyltransferase: RC58_03820.
4) (2S)-Lactyl-2-diphospho-5'-guanosine + 7,8-Didemethyl-8-hydroxy-5-deazariboflavin <=> Coenzyme F420-0. 7,8-Didemethyl-8-hydroxy-5-deazariboflavin + (2S)-Lactyl-2-diphospho-5'-guanosine <=> Coenzyme F420-0 + GMP (R09398, EC 2.7.8.28). Catalysed by LPPG:FO 2-phospho-L-lactate transferase: RC58_01950.
5) Coenzyme F420-0 <=> Coenzyme F420-1. Coenzyme F420-0 + GTP + L-Glutamate <=> Coenzyme F420-1 + GDP + Orthophosphate (R09399, EC 6.3.2.31). Catalysed by dehydro coenzyme F420 reductase / coenzyme F420-0:L-glutamate ligase / coenzyme F420-1:gamma-L-glutamate ligase: RC58_01945.
6) Coenzyme F420-1 <=> Coenzyme F420. Coenzyme F420-1 + GTP + L-Glutamate <=> Coenzyme F420 + GDP + Orthophosphate (R09400, EC 6.3.2.34). Catalysed by dehydro coenzyme F420 reductase / coenzyme F420-0:L-glutamate ligase / coenzyme F420-1:gamma-L-glutamate ligase: RC58_01945.

Dissimilatory nitrate reduction, nitrate => ammonia (module M00530, partly present)
1) Nitrate <=> Nitrite. Nitrite + Acceptor + H2O <=> Nitrate + Reduced acceptor (R00798, EC 1.7.99.-). Catalysed by nitrate reductase / nitrite oxidoreductase, alpha subunit: RC58_05935; nitrate reductase / nitrite oxidoreductase, beta subunit: narY (RC58_05940); nitrate reductase gamma subunit: RC58_05950. Alternatively: Nitrate + Hydroquinone <=> Nitrite + Quinone + H2O (R09497, EC 1.7.5.1). Catalysed by nitrate reductase / nitrite oxidoreductase, alpha subunit: RC58_05935; nitrate reductase / nitrite oxidoreductase, beta subunit: narY; nitrate reductase gamma subunit: RC58_05950.
2) Nitrite <=> Ammonia. Ammonia + 3 NAD+ + 2 H2O <=> Nitrite + 3 NADH + 3 H+ (R00787, EC 1.7.1.15). Catalysed by nitrite reductase (NADH) large subunit: RC58_00320.

Further reactions
- Acetyl-CoA <=> Malonyl-CoA. ATP + Acetyl-CoA + HCO3- <=> ADP + Orthophosphate + Malonyl-CoA (R00742, EC 6.4.1.2). Catalysed by acetyl-CoA carboxylase biotin carboxyl carrier protein: RC58_02225; acetyl-CoA/propionyl-CoA/long-chain acyl-CoA carboxylase, biotin carboxylase, biotin carboxyl carrier protein: RC58_01800; acetyl-CoA/propionyl-CoA carboxylase carboxyl transferase subunit: RC58_09120.
- 3-Hydroxypropionyl-CoA <=> Propenoyl-CoA. 3-Hydroxypropionyl-CoA <=> Propenoyl-CoA + H2O (R03045, EC 4.2.1.17). Catalysed by enoyl-CoA hydratase: RC58_03465, RC58_07540, RC58_13175, RC58_14070; 3-hydroxyacyl-CoA dehydrogenase / enoyl-CoA hydratase / 3-hydroxybutyryl-CoA epimerase: RC58_10550, RC58_15215.
- Propanoyl-CoA <=> (S)-Methylmalonyl-CoA. ATP + Propanoyl-CoA + HCO3- <=> ADP + Orthophosphate + (S)-Methylmalonyl-CoA (R01859, EC 6.4.1.3). Catalysed by acetyl-CoA/propionyl-CoA/long-chain acyl-CoA carboxylase, biotin carboxylase, biotin carboxyl carrier protein: RC58_01800; acetyl-CoA/propionyl-CoA carboxylase carboxyl transferase subunit: RC58_09120; propionyl-CoA/long-chain acyl-CoA carboxylase carboxyl transferase subunit: RC58_01825; acyl-CoA carboxylase epsilon subunit: RC58_01820.
- (S)-Methylmalonyl-CoA <=> (R)-Methylmalonyl-CoA. (R)-Methylmalonyl-CoA <=> (S)-Methylmalonyl-CoA (R02765, EC 5.1.99.1). Catalysed by methylmalonyl-CoA/ethylmalonyl-CoA epimerase: RC58_06875.
- (R)-Methylmalonyl-CoA <=> Succinyl-CoA (R00833, EC 5.4.99.2). Catalysed by methylmalonyl-CoA mutase: RC58_13035, RC58_13040; methylmalonyl-CoA mutase, N-terminal domain: RC58_15815; methylmalonyl-CoA mutase, C-terminal domain: RC58_15810.
- 2-Methylfumaryl-CoA <=> 3-Methylfumaryl-CoA (R09283, EC 5.4.1.3). Catalysed by 2-methylfumaryl-CoA isomerase: RC58_07025.
- Crotonoyl-CoA <=> (S)-3-Hydroxybutanoyl-CoA. (S)-3-Hydroxybutanoyl-CoA <=> Crotonoyl-CoA + H2O (R03026, EC 4.2.1.17). Catalysed by enoyl-CoA hydratase: RC58_03465, RC58_07540, RC58_13175, RC58_14070; 3-hydroxyacyl-CoA dehydrogenase / enoyl-CoA hydratase / 3-hydroxybutyryl-CoA epimerase: RC58_10550, RC58_15215.
- (S)-3-Hydroxybutanoyl-CoA <=> Acetoacetyl-CoA. (S)-3-Hydroxybutanoyl-CoA + NAD+ <=> Acetoacetyl-CoA + NADH + H+ (R01975, EC 1.1.1.35). Catalysed by 3-hydroxyacyl-CoA dehydrogenase / enoyl-CoA hydratase / 3-hydroxybutyryl-CoA epimerase: RC58_10550, RC58_15215.
- Acetoacetyl-CoA <=> Acetyl-CoA. 2 Acetyl-CoA <=> CoA + Acetoacetyl-CoA (R00238, EC 2.3.1.16, 2.3.1.9). Catalysed by acetyl-CoA C-acetyltransferase: RC58_00370, RC58_06880, RC58_07020, RC58_07135, RC58_08825, RC58_10555, RC58_11250, RC58_14705, RC58_15220, RC58_15750, RC58_16490, RC58_16595, RC58_16650; acetyl-CoA acyltransferase: RC58_16595, RC58_16650, RC58_02145, RC58_04475, RC58_05815, RC58_15555.
- (2S)-Ethylmalonyl-CoA <=> (2R)-Ethylmalonyl-CoA (R09979, EC 5.1.99.1). Catalysed by methylmalonyl-CoA/ethylmalonyl-CoA epimerase: RC58_06875.
- Oxaloacetate + Acetyl-CoA <=> Citrate. Citrate + CoA <=> Acetyl-CoA + H2O + Oxaloacetate (R00351, EC 2.3.3.1, 2.3.3.5). Catalysed by citrate synthase: RC58_15025, RC58_15035; 2-methylcitrate synthase: RC58_17775.
- Isocitrate <=> Oxalosuccinate. Isocitrate + NADP+ <=> Oxalosuccinate + NADPH + H+ (R01899, EC 1.1.1.42). Catalysed by isocitrate dehydrogenase: RC58_01530, RC58_01535.
- Oxalosuccinate <=> 2-Oxoglutarate. Oxalosuccinate <=> 2-Oxoglutarate + CO2 (R00268, EC 1.1.1.42). Catalysed by isocitrate dehydrogenase: RC58_01530, RC58_01535.
- 2-Oxoglutarate <=> L-Glutamate. L-Glutamate + NADP+ + H2O <=> 2-Oxoglutarate + Ammonia + NADPH + H+ (R00248, EC 1.4.1.13). Catalysed by glutamate synthase (NADPH) large chain: RC58_18385; glutamate synthase (NADPH) small chain: gltD (RC58_18380).
- 5-Aminopentanoate <=> 5-Oxopentanoate. 5-Aminopentanoate + 2-Oxoglutarate <=> 5-Oxopentanoate + L-Glutamate (R02274, EC 2.6.1.48). Catalysed by 4-aminobutyrate aminotransferase / (S)-3-amino-2-methylpropionate transaminase / 5-aminovalerate transaminase: RC58_13950.
- 5-Oxopentanoate <=> Glutarate. 5-Oxopentanoate + NAD+ + H2O <=> Glutarate + NADH + H+ (R02401, EC 1.2.1.20). Catalysed by succinate-semialdehyde dehydrogenase / glutarate-semialdehyde dehydrogenase: RC58_00470.
- Glutaryl-CoA <=> Crotonoyl-CoA. Glutaryl-CoA + Electron-transferring flavoprotein <=> Crotonoyl-CoA + Reduced electron-transferring flavoprotein + CO2 (R02488, EC 1.3.8.6). Catalysed by glutaryl-CoA dehydrogenase: RC58_19830.
- L-2-Aminoadipate 6-semialdehyde <=> L-2-Aminoadipate (R13037). Catalysed by L-aminoadipate-semialdehyde dehydrogenase: RC58_01755.
- Glycine <=> L-Serine. 5,10-Methylenetetrahydrofolate + Glycine + H2O <=> Tetrahydrofolate + L-Serine (R00945, EC 2.1.2.1). Catalysed by glycine hydroxymethyltransferase: RC58_05550.
- D-Glycerate <=> 2-Phospho-D-glycerate. D-Glycerate + ATP <=> 2-Phospho-D-glycerate + ADP (R08572, EC 2.7.1.165). Catalysed by glycerate 2-kinase: RC58_09405.
- 2-Phospho-D-glycerate <=> Phosphoenolpyruvate. 2-Phospho-D-glycerate <=> Phosphoenolpyruvate + H2O (R00658, EC 4.2.1.11). Catalysed by enolase 1/2/3: RC58_03230, RC58_14230.
- 2-(1,2-Epoxy-1,2-dihydrophenyl)acetyl-CoA <=> 2-Oxepin-2(3H)-ylideneacetyl-CoA (R09837, EC 5.3.3.18). Catalysed by 2-(1,2-epoxy-1,2-dihydrophenyl)acetyl-CoA isomerase: RC58_07070.
- 3-Oxo-5,6-dehydrosuberyl-CoA <=> 5-Carboxy-2-pentenoyl-CoA. 3-Oxo-5,6-dehydrosuberyl-CoA + CoA <=> 5-Carboxy-2-pentenoyl-CoA + Acetyl-CoA (R09839, EC 2.3.1.223). Catalysed by 2-(1,2-epoxy-1,2-dihydrophenyl)acetyl-CoA isomerase: RC58_07070.
- 5-Carboxy-2-pentenoyl-CoA <=> (3S)-3-Hydroxyadipyl-CoA. 5-Carboxy-2-pentenoyl-CoA + H2O <=> (3S)-3-Hydroxyadipyl-CoA (R06942, EC 4.2.1.17). Catalysed by enoyl-CoA hydratase: RC58_03465, RC58_07540, RC58_13175, RC58_14070; 3-hydroxyacyl-CoA dehydrogenase / enoyl-CoA hydratase / 3-hydroxybutyryl-CoA epimerase: RC58_10550, RC58_15215.
- (3S)-3-Hydroxyadipyl-CoA <=> 3-Oxoadipyl-CoA. (3S)-3-Hydroxyadipyl-CoA + NAD+ <=> 3-Oxoadipyl-CoA + NADH + H+ (R06941, EC 1.1.1.157, 1.1.1.35). Catalysed by 3-hydroxybutyryl-CoA dehydrogenase: RC58_20260; 3-hydroxyacyl-CoA dehydrogenase / enoyl-CoA hydratase / 3-hydroxybutyryl-CoA epimerase: RC58_10550, RC58_15215.
- 3-Oxoadipyl-CoA <=> Succinyl-CoA. Succinyl-CoA + Acetyl-CoA <=> CoA + 3-Oxoadipyl-CoA (R00829, EC 2.3.1.16). Catalysed by acetyl-CoA acyltransferase: RC58_16595, RC58_16650, RC58_02145, RC58_04475, RC58_05815, RC58_15555.
- 5,10-Methylenetetrahydromethanopterin <=> 5-Methyl-5,6,7,8-tetrahydromethanopterin. 5,10-Methylenetetrahydromethanopterin + Reduced coenzyme F420 <=> 5-Methyl-5,6,7,8-tetrahydromethanopterin + Coenzyme F420 (R04464, EC 1.5.98.2). Catalysed by 5,10-methylenetetrahydromethanopterin reductase: RC58_15805.
- Acetate <=> Acetyl-CoA. ATP + Acetate + CoA <=> AMP + Diphosphate + Acetyl-CoA (R00235, EC 6.2.1.1). Catalysed by acetyl-CoA synthetase: RC58_17185.
- 10-Formyltetrahydrofolate <=> 5,10-Methenyltetrahydrofolate. 5,10-Methenyltetrahydrofolate + H2O <=> 10-Formyltetrahydrofolate + H+ (R01655, EC 3.5.4.9). Catalysed by methylenetetrahydrofolate dehydrogenase (NADP+) / methenyltetrahydrofolate cyclohydrolase: RC58_01495.
- 5,10-Methenyltetrahydrofolate <=> 5,10-Methylenetetrahydrofolate. 5,10-Methylenetetrahydrofolate + NADP+ <=> 5,10-Methenyltetrahydrofolate + NADPH (R01220, EC 1.5.1.5). Catalysed by methylenetetrahydrofolate dehydrogenase (NADP+) / methenyltetrahydrofolate cyclohydrolase: RC58_01495.
- E-Phenylitaconyl-CoA <=> (2S)-[(R)-Hydroxy(phenyl)methyl]succinyl-CoA. E-Phenylitaconyl-CoA + H2O <=> (2S)-[(R)-Hydroxy(phenyl)methyl]succinyl-CoA (R05599, EC 4.2.1.180). Catalysed by (E)-benzylidenesuccinyl-CoA hydratase: RC58_10730.
- (2R)-3-Sulfolactate <=> 3-Sulfopyruvate. (2R)-3-Sulfolactate + NAD+ <=> 3-Sulfopyruvate + NADH + H+ (R07136, EC 1.1.1.37). Catalysed by malate dehydrogenase: RC58_06335.
- L-Aspartate <=> 4-Phospho-L-aspartate. ATP + L-Aspartate <=> ADP + 4-Phospho-L-aspartate (R00480, EC 2.7.2.4). Catalysed by aspartate kinase: RC58_17685.
- 4-Phospho-L-aspartate <=> L-Aspartate 4-semialdehyde. L-Aspartate 4-semialdehyde + Orthophosphate + NADP+ <=> 4-Phospho-L-aspartate + NADPH + H+ (R02291, EC 1.2.1.11). Catalysed by aspartate-semialdehyde dehydrogenase: RC58_17690.
- 2-Hydroxycyclohexane-1-carbonyl-CoA <=> 2-Oxocyclohexane-1-carbonyl-CoA. 2-Hydroxycyclohexane-1-carbonyl-CoA + NAD+ <=> 2-Oxocyclohexane-1-carbonyl-CoA + NADH + H+ (R05582, EC 1.1.1.-). Catalysed by 2-hydroxycyclohexanecarboxyl-CoA dehydrogenase: RC58_03205, RC58_06410, RC58_15395, RC58_19835.
- 3-Oxopropanoate <=> Acetyl-CoA. 3-Oxopropanoate + CoA + NAD+ <=> Acetyl-CoA + CO2 + NADH + H+ (R00705, EC 1.2.1.18, 1.2.1.27). Catalysed by malonate-semialdehyde dehydrogenase (acetylating) / methylmalonate-semialdehyde dehydrogenase: RC58_21560.
- 3-Oxopropanoate <=> Acetyl-CoA. 3-Oxopropanoate + CoA + NADP+ <=> Acetyl-CoA + CO2 + NADPH + H+ (R00706, EC 1.2.1.18). Catalysed by malonate-semialdehyde dehydrogenase (acetylating) / methylmalonate-semialdehyde dehydrogenase: RC58_21560.
- D-Fructose 6-phosphate <=> D-Fructose 1,6-bisphosphate. ATP + D-Fructose 6-phosphate <=> ADP + D-Fructose 1,6-bisphosphate (R00756, EC 2.7.1.11). Catalysed by ATP-dependent phosphofructokinase / diphosphate-dependent phosphofructokinase: RC58_03695.
- Acetaldehyde <=> Acetate. Acetaldehyde + NAD+ + H2O <=> Acetate + NADH + H+ (R00710, EC 1.2.1.3). Catalysed by aldehyde dehydrogenase (NAD+): RC58_00520, RC58_00975, RC58_01240, RC58_06115, RC58_07375, RC58_15390, RC58_16195.
- Acetaldehyde <=> Acetate. Acetaldehyde + NADP+ + H2O <=> Acetate + NADPH + H+ (R00711, EC 1.2.1.-). Catalysed by aldehyde dehydrogenase: RC58_20210.
- Glycolate <=> Glyoxylate. Glycolate + Oxygen <=> Glyoxylate + Hydrogen peroxide (R00475, EC 1.1.3.15). Catalysed by glycolate dehydrogenase FAD-linked subunit: RC58_06460.
- Glycolate <=> Glyoxylate. Glycolate + Acceptor <=> Glyoxylate + Reduced acceptor (R00476, EC 1.1.99.14). Catalysed by glycolate dehydrogenase FAD-linked subunit: RC58_06460.
- Succinate + 2-Hydroxy-2,4-pentadienoate <=> 2-Hydroxy-6-oxonona-2,4-diene-1,9-dioate. 2-Hydroxy-2,4-pentadienoate + Succinate <=> 2-Hydroxy-6-oxonona-2,4-diene-1,9-dioate + H2O (R02603, EC 3.7.1.14). Catalysed by 2-hydroxy-6-oxonona-2,4-dienedioate hydrolase: RC58_15470, RC58_15715.
- (S)-Malate <=> Glyoxylate. (S)-Malate + CoA <=> Acetyl-CoA + H2O + Glyoxylate (R00472, EC 2.3.3.9). Catalysed by malate synthase: RC58_11390.
- Pyruvate <=> Phosphoenolpyruvate. ATP + Pyruvate <=> ADP + Phosphoenolpyruvate (R00200, EC 2.7.1.40). Catalysed by pyruvate kinase: RC58_12620.
- Phosphoenolpyruvate <=> Enolpyruvoyl-2-diphospho-5'-guanosine. Phosphoenolpyruvate + GTP <=> Enolpyruvoyl-2-diphospho-5'-guanosine + Diphosphate (R12646, EC 2.7.7.105). Catalysed by 2-phospho-L-lactate/phosphoenolpyruvate guanylyltransferase: RC58_03820.
- Enolpyruvoyl-2-diphospho-5'-guanosine + 7,8-Didemethyl-8-hydroxy-5-deazariboflavin <=> Dehydro coenzyme F420-0. Enolpyruvoyl-2-diphospho-5'-guanosine + 7,8-Didemethyl-8-hydroxy-5-deazariboflavin <=> GMP + Dehydro coenzyme F420-0 (R12648, EC 2.7.8.28). Catalysed by LPPG:FO 2-phospho-L-lactate transferase: RC58_01950.
- Dehydro coenzyme F420-0 <=> Coenzyme F420-0. Coenzyme F420-0 + FMN <=> Dehydro coenzyme F420-0 + Reduced FMN (R12720, EC 1.3.8.17). Catalysed by dehydro coenzyme F420 reductase / coenzyme F420-0:L-glutamate ligase / coenzyme F420-1:gamma-L-glutamate ligase: RC58_01945.
- Pyruvate <=> Acetyl-CoA. Pyruvate + CoA + NAD+ <=> Acetyl-CoA + CO2 + NADH + H+ (R00209, EC 1.2.1.104). Catalysed by pyruvate dehydrogenase E1 component: RC58_09150; dihydrolipoyl dehydrogenase: RC58_20230; pyruvate dehydrogenase E2 component (dihydrolipoyllysine-residue acetyltransferase): RC58_09345.
- Pyruvate + Succinate semialdehyde <=> 2,4-Dihydroxyhept-2-enedioate. Succinate semialdehyde + Pyruvate <=> 2,4-Dihydroxyhept-2-enedioate (R01647, EC 4.1.2.52). Catalysed by 4-hydroxy-2-oxoheptanedioate aldolase: RC58_00850.
- Succinate semialdehyde <=> Succinate. Succinate semialdehyde + NAD+ + H2O <=> Succinate + NADH + H+ (R00713, EC 1.2.1.16). Catalysed by succinate-semialdehyde dehydrogenase / glutarate-semialdehyde dehydrogenase: RC58_00470.
- Succinate semialdehyde <=> Succinate. Succinate semialdehyde + NADP+ + H2O <=> Succinate + NADPH + H+ (R00714, EC 1.2.1.16, 1.2.1.79). Catalysed by succinate-semialdehyde dehydrogenase / glutarate-semialdehyde dehydrogenase: RC58_00470.
- (S)-3-Hydroxybutanoyl-CoA <=> Acetoacetyl-CoA. (S)-3-Hydroxybutanoyl-CoA + NADP+ <=> Acetoacetyl-CoA + NADPH + H+ (R01976, EC 1.1.1.157). Catalysed by 3-hydroxybutyryl-CoA dehydrogenase: RC58_20260.
- Oxaloacetate <=> Phosphoenolpyruvate. GTP + Oxaloacetate <=> GDP + Phosphoenolpyruvate + CO2 (R00431, EC 4.1.1.32). Catalysed by phosphoenolpyruvate carboxykinase (GTP): RC58_00595.
- Oxaloacetate <=> Phosphoenolpyruvate. ITP + Oxaloacetate <=> IDP + Phosphoenolpyruvate + CO2 (R00726, EC 4.1.1.32). Catalysed by phosphoenolpyruvate carboxykinase (GTP): RC58_00595.
- Adipyl-CoA <=> 5-Carboxy-2-pentenoyl-CoA. Adipyl-CoA + FAD <=> 5-Carboxy-2-pentenoyl-CoA + FADH2 (R06943, EC 1.3.99.-). Catalysed by acyl-CoA dehydrogenase: RC58_07010.
- L-Glutamate <=> L-Glutamine. 2 L-Glutamate + NADP+ <=> L-Glutamine + 2-Oxoglutarate + NADPH + H+ (R00114, EC 1.4.1.13). Catalysed by glutamate synthase (NADPH) large chain: RC58_18385; glutamate synthase (NADPH) small chain: gltD.
- L-Glutamate <=> 2-Oxoglutarate. L-Glutamate + NAD+ + H2O <=> 2-Oxoglutarate + Ammonia + NADH + H+ (R00243, EC 1.4.1.2). Catalysed by glutamate dehydrogenase: RC58_07605.
- 2-Oxoglutarate <=> Succinyl-CoA. 2-Oxoglutarate + CoA + NAD+ <=> Succinyl-CoA + CO2 + NADH + H+ (R08549, EC 1.2.1.105). Catalysed by dihydrolipoyl dehydrogenase: RC58_20230; multifunctional 2-oxoglutarate metabolism enzyme: kgd (RC58_06360).
- L-Glutamate <=> 4-Aminobutanoate. L-Glutamate <=> 4-Aminobutanoate + CO2 (R00261, EC 4.1.1.15). Catalysed by glutamate decarboxylase: RC58_21770.
- 4-Aminobutanoate <=> Succinate semialdehyde. 4-Aminobutanoate + 2-Oxoglutarate <=> Succinate semialdehyde + L-Glutamate (R01648, EC 2.6.1.19). Catalysed by 4-aminobutyrate aminotransferase / (S)-3-amino-2-methylpropionate transaminase / 5-aminovalerate transaminase: RC58_13950.
- L-Glutamate <=> L-Glutamyl-tRNA(Glu). tRNA(Glu) + L-Glutamate + ATP <=> L-Glutamyl-tRNA(Glu) + Diphosphate + AMP (R05578, EC 6.1.1.17). Catalysed by glutamyl-tRNA synthetase: RC58_03770.
- L-Glutamyl-tRNA(Glu) <=> (S)-4-Amino-5-oxopentanoate. L-Glutamyl-tRNA(Glu) + NADPH + H+ <=> (S)-4-Amino-5-oxopentanoate + tRNA(Glu) + NADP+ (R04109, EC 1.2.1.70). Catalysed by glutamyl-tRNA reductase: RC58_20465.
- (S)-4-Amino-5-oxopentanoate <=> 5-Aminolevulinate. 5-Aminolevulinate <=> (S)-4-Amino-5-oxopentanoate (R02272, EC 5.4.3.8). Catalysed by glutamate-1-semialdehyde 2,1-aminomutase: RC58_20555.
- 5-Aminolevulinate <=> Porphobilinogen. 2 5-Aminolevulinate <=> Porphobilinogen + 2 H2O (R00036, EC 4.2.1.24). Catalysed by porphobilinogen synthase: RC58_20480.
- Porphobilinogen <=> Hydroxymethylbilane. 4 Porphobilinogen + H2O <=> Hydroxymethylbilane + 4 Ammonia (R00084, EC 2.5.1.61). Catalysed by hydroxymethylbilane synthase: RC58_20470.
- Hydroxymethylbilane <=> Uroporphyrinogen III. Hydroxymethylbilane <=> Uroporphyrinogen III + H2O (R03165, EC 4.2.1.75). Catalysed by uroporphyrinogen-III synthase: RC58_00300; uroporphyrinogen III methyltransferase / synthase: RC58_20475.
- Uroporphyrinogen III <=> Precorrin 2. 2 S-Adenosyl-L-methionine + Uroporphyrinogen III <=> 2 S-Adenosyl-L-homocysteine + Precorrin 2 (R03194, EC 2.1.1.107). Catalysed by uroporphyrin-III C-methyltransferase / precorrin-2 dehydrogenase / sirohydrochlorin ferrochelatase: RC58_04370; uroporphyrinogen III methyltransferase / synthase: RC58_20475.
- Precorrin 2 <=> Sirohydrochlorin. Precorrin 2 + NAD+ <=> Sirohydrochlorin + NADH + H+ (R03947, EC 1.3.1.76). Catalysed by uroporphyrin-III C-methyltransferase / precorrin-2 dehydrogenase / sirohydrochlorin ferrochelatase: RC58_04370.
- Isocitrate <=> Glyoxylate. Isocitrate <=> Succinate + Glyoxylate (R00479, EC 4.1.3.1). Catalysed by isocitrate/methylisocitrate lyase: RC58_10925, RC58_20255.
- 3-Phospho-D-glycerate <=> 3-Phosphonooxypyruvate. 3-Phospho-D-glycerate + NAD+ <=> 3-Phosphonooxypyruvate + NADH + H+ (R01513, EC 1.1.1.95). Catalysed by D-3-phosphoglycerate dehydrogenase / 2-oxoglutarate reductase: RC58_03750, RC58_21455.
- D-Fructose 6-phosphate <=> D-Erythrose 4-phosphate. D-Fructose 6-phosphate + Orthophosphate <=> Acetyl phosphate + D-Erythrose 4-phosphate + H2O (R00761, EC 4.1.2.22). Catalysed by xylulose-5-phosphate/fructose-6-phosphate phosphoketolase: RC58_11270.
- D-Fructose 6-phosphate <=> D-Fructose 1,6-bisphosphate. Diphosphate + D-Fructose 6-phosphate <=> Orthophosphate + D-Fructose 1,6-bisphosphate (R00764, EC 2.7.1.90). Catalysed by ATP-dependent phosphofructokinase / diphosphate-dependent phosphofructokinase: RC58_03695.
- D-Ribose 5-phosphate <=> 5-Phospho-alpha-D-ribose 1-diphosphate. ATP + D-Ribose 5-phosphate <=> AMP + 5-Phospho-alpha-D-ribose 1-diphosphate (R01049, EC 2.7.6.1). Catalysed by ribose-phosphate pyrophosphokinase: RC58_14270.
- L-Serine <=> O-Acetyl-L-serine. L-Serine + Acetyl-CoA <=> O-Acetyl-L-serine + CoA (R00586, EC 2.3.1.30). Catalysed by serine O-acetyltransferase: RC58_08490.
- Hydrogen sulfide + O-Acetyl-L-serine <=> Acetate + L-Cysteine. O-Acetyl-L-serine + Hydrogen sulfide <=> L-Cysteine + Acetate (R00897, EC 2.5.1.47). Catalysed by cysteine synthase: RC58_08495, RC58_17270.
- L-Serine <=> 5,10-Methylenetetrahydromethanopterin. L-Serine + 5,6,7,8-Tetrahydromethanopterin <=> 5,10-Methylenetetrahydromethanopterin + Glycine + H2O (R09099, EC 2.1.2.1). Catalysed by glycine hydroxymethyltransferase: RC58_05550.
- 2-Phospho-D-glycerate <=> 3-Phospho-D-glycerate (R01518, EC 5.4.2.11). Catalysed by 2,3-bisphosphoglycerate-dependent phosphoglycerate mutase: gpmA (RC58_20355).
- alpha-D-Glucose 6-phosphate <=> beta-D-Fructose 6-phosphate (R02740, EC 5.3.1.9). Catalysed by glucose-6-phosphate isomerase: RC58_14740.
- Homogentisate <=> 4-Maleylacetoacetate. Homogentisate + Oxygen <=> 4-Maleylacetoacetate (R02519, EC 1.13.11.5). Catalysed by homogentisate 1,2-dioxygenase: RC58_02920.
